Pathway: Glutathione metabolism - Mycoplasmopsis bovis PG45
KEGG pathway mbv00480
Organism: Mycoplasmopsis bovis PG45 (Prokaryotes > Bacteria > Mycoplasmatota > Mycoplasmopsis)
Projected from a reference pathway through KEGG orthologs, so not all of it need apply to this organism.
Class: Metabolism > Metabolism of other amino acids

[Reactions]
Cys-Gly => Glycine + L-Cysteine. Cys-Gly + H2O <=> L-Cysteine + Glycine (R00899, EC 3.4.11.1). Catalysed by leucyl aminopeptidase: MBOVPG45_0216, pepA (MBOVPG45_0802).
R-S-Cysteinylglycine => S-Substituted L-cysteine + Glycine. R-S-Cysteinylglycine + H2O <=> S-Substituted L-cysteine + Glycine (R04951, EC 3.4.11.1). Catalysed by leucyl aminopeptidase: MBOVPG45_0216, pepA.
